A KEGG organism pathway
Organism: Paraburkholderia xenovorans LB400 (Prokaryotes > Bacteria > Betaproteobacteria > Paraburkholderia)
The steps and any description are KEGG's general ones. This genome's genes are matched to them by orthology.

[Reaction sequence 1]
Step 1: Sulfate => Adenylyl sulfate. ATP + Sulfate <=> Diphosphate + Adenylyl sulfate (R00529, EC 2.7.7.4). Catalysed by sulfate adenylyltransferase subunit 1: cysN (DR64_1351); sulfate adenylyltransferase subunit 2: DR64_1352.
Step 2: Adenylyl sulfate => 3'-Phosphoadenylyl sulfate. ATP + Adenylyl sulfate <=> ADP + 3'-Phosphoadenylyl sulfate (R00509, EC 2.7.1.25). Catalysed by adenylylsulfate kinase: cysC (DR64_172).
Step 3: 3'-Phosphoadenylyl sulfate => Sulfite. Thioredoxin + 3'-Phosphoadenylyl sulfate <=> Thioredoxin disulfide + Sulfite + Adenosine 3',5'-bisphosphate (R02021, EC 1.8.4.8). Catalysed by phosphoadenosine phosphosulfate reductase: DR64_1353.
Step 4: Sulfite => Hydrogen sulfide. Hydrogen sulfide + 3 NADP+ + 3 H2O <=> Sulfite + 3 NADPH + 3 H+ (R00858, EC 1.8.1.2). Catalysed by sulfite reductase (NADPH) flavoprotein alpha-component: DR64_4363; sulfite reductase (NADPH) hemoprotein beta-component: DR64_1355, DR64_6243.

[Further reactions]
- Thiosulfate => Sulfate. Thiosulfate + 5 H2O + 8 Ferricytochrome c <=> 2 Sulfate + 8 Ferrocytochrome c + 10 H+ (R10151). Catalysed by sulfane dehydrogenase subunit SoxC: DR64_4320, DR64_8278; S-disulfanyl-L-cysteine oxidoreductase SoxD: DR64_4321, DR64_8277.
- Hydrogen sulfide => L-Cysteine. O-Acetyl-L-serine + Hydrogen sulfide <=> L-Cysteine + Acetate (R00897, EC 2.5.1.47). Catalysed by cysteine synthase: cysK (DR64_8190).

Name of this pathway: Sulfur cycle - Paraburkholderia xenovorans LB400
KEGG pathway bxb01320
Class: Pathway map

[Modules complete in this genome]
- Cysteine biosynthesis, serine => cysteine (M00021)
- Assimilatory sulfate reduction, sulfate => H2S (M00176)
